A KEGG organism pathway
Organism: Fervidobacterium gondwanense (Prokaryotes > Bacteria > Thermotogota > Fervidobacterium)
Derived from the reference map by orthology, which does not show that the pathway is active here.
Only part of this genome's gene assignments is listed here.

Reactions
  L-Aspartate => 4-Phospho-L-aspartate. ATP + L-Aspartate <=> ADP + 4-Phospho-L-aspartate (R00480, EC 2.7.2.4). Catalysed by aspartate kinase: QO060_08565.
  Links 2-Oxoglutarate + L-Phenylalanine and L-Glutamate + Phenylpyruvate. L-Phenylalanine + 2-Oxoglutarate <=> Phenylpyruvate + L-Glutamate (R00694, EC 2.6.1.1). Catalysed by aspartate aminotransferase: QO060_06375.
  Links 2-Oxoglutarate + L-Tyrosine and L-Glutamate + 3-(4-Hydroxyphenyl)pyruvate. L-Tyrosine + 2-Oxoglutarate <=> 3-(4-Hydroxyphenyl)pyruvate + L-Glutamate (R00734, EC 2.6.1.1). Catalysed by aspartate aminotransferase: QO060_06375.
  2-Oxoglutarate => Succinyl-CoA. 2-Oxoglutarate + CoA + NAD+ <=> Succinyl-CoA + CO2 + NADH + H+ (R08549, EC 1.2.1.105). Catalysed by dihydrolipoyl dehydrogenase: lpdA (QO060_09270).
  2-Oxoadipate => Glutaryl-CoA. 2-Oxoadipate + CoA + NAD+ <=> Glutaryl-CoA + CO2 + NADH + H+ (R01933, EC 1.2.1.-). Catalysed by dihydrolipoyl dehydrogenase: lpdA.
  Pyruvate => Acetyl-CoA. Pyruvate + CoA + NAD+ <=> Acetyl-CoA + CO2 + NADH + H+ (R00209, EC 1.2.1.104). Catalysed by dihydrolipoyl dehydrogenase: lpdA.
  Pyruvate => Acetyl-CoA. 2 Reduced ferredoxin + Acetyl-CoA + CO2 + 2 H+ <=> 2 Oxidized ferredoxin + Pyruvate + CoA (R01196, EC 1.2.7.1). Catalysed by pyruvate ferredoxin oxidoreductase alpha subunit: porA (QO060_05095).
  3-Methyl-2-oxobutanoic acid => 2-Methylpropanoyl-CoA. 3-Methyl-2-oxobutanoic acid + CoA + NAD+ <=> 2-Methylpropanoyl-CoA + CO2 + NADH + H+ (R01210, EC 1.2.1.25). Catalysed by dihydrolipoyl dehydrogenase: lpdA.
  2-Oxobutanoate => Propanoyl-CoA. 2 Oxidized ferredoxin + 2-Oxobutanoate + CoA <=> 2 Reduced ferredoxin + Propanoyl-CoA + CO2 + 2 H+ (R01199, EC 1.2.7.1). Catalysed by pyruvate ferredoxin oxidoreductase alpha subunit: porA.
  (S)-3-Methyl-2-oxopentanoic acid => (S)-2-Methylbutanoyl-CoA. (S)-3-Methyl-2-oxopentanoic acid + CoA + NAD+ <=> (S)-2-Methylbutanoyl-CoA + CO2 + NADH + H+ (R03171, EC 1.2.1.25). Catalysed by dihydrolipoyl dehydrogenase: lpdA.
  Oxaloacetate <=> L-Aspartate. L-Aspartate + 2-Oxoglutarate <=> Oxaloacetate + L-Glutamate (R00355, EC 2.6.1.1). Catalysed by aspartate aminotransferase: QO060_06375.
  4-Methyl-2-oxopentanoate => 3-Methylbutanoyl-CoA. 4-Methyl-2-oxopentanoate + CoA + NAD+ <=> 3-Methylbutanoyl-CoA + CO2 + NADH + H+ (R01651, EC 1.2.1.25). Catalysed by dihydrolipoyl dehydrogenase: lpdA.

The pathway described above: 2-Oxocarboxylic acid metabolism - Fervidobacterium gondwanense
KEGG pathway fgw01210
Class: Pathway map
